One subsystem of EMBL GEMs Tyzzerella nexilis DSM 1787, a genome-scale metabolic model of Tyzzerella nexilis DSM 1787: 3 reactions and 4 genes.
The model file names no subsystems; reactions are grouped by the subsystem or pathway that their identifiers have in BiGG, VMH, KEGG or MetaCyc, so a group may be only a fragment of its pathway.

reaction | equation | compartment | EC | gene rule | PMID
Murein polymerizing transglycosylase | 2 Undecaprenyl-diphospho-N-acetylmuramoyl-(N-acetylglucosamine)-L-ala-D-glu-meso-2,6-diaminopimeloyl-D-ala-D-ala [cytosol] -> 2 H+ [cytosol] + 2 Undecaprenyl diphosphate [cytosol] + Two linked disacharide pentapeptide murein units (uncrosslinked, middle of chain) [periplasm] | several | - | AC6I4R_RS13330 [WP_004611114_1] or AC6I4R_RS04230 [WP_004613623_1] or AC6I4R_RS04900 [WP_004614775_1] | -
Murein D,D-carboxypeptidase (murein5p5p) (periplasm) | H2O + Two linked disacharide pentapeptide murein units (uncrosslinked, middle of chain) -> D-Alanine + Two linked disacharide pentapeptide and tetrapeptide murein units (uncrosslinked, middle of chain) | periplasm | 3.4.16.4 | AC6I4R_RS08095 [WP_004613814_1] | -
Murein D,D-carboxypeptidase (murein5p4p) (periplasm) | H2O + Two linked disacharide pentapeptide and tetrapeptide murein units (uncrosslinked, middle of chain) -> D-Alanine + Two linked disacharide tetrapeptide murein units (uncrosslinked, middle of chain) | periplasm | 3.4.16.4 | AC6I4R_RS08095 [WP_004613814_1] | -

Subsystem: Murein Biosynthesis